One subsystem of SRR9221938.asm1 (Gibbons-Lab/2021_microbiome_course_data), a genome-scale metabolic model of an organism or community that the file does not name: 22 reactions and 25 genes.
The model file names no subsystems; reactions are grouped by the subsystem or pathway that their identifiers have in BiGG, VMH, KEGG or MetaCyc, so a group may be only a fragment of its pathway.

reaction | equation | compartment | EC | gene rule | PMID
Alcohol dehydrogenase (butanol) NADP depnedent | Butanol + NADP+ => Butanal + H+ + NADPH | cytosol | 1.1.1.-, 1.1.1.1, 1.1.1.188, 1.1.1.2, 1.1.1.21 | k141_102_14 | -
Butanol synthase | Butanal + H+ + NADH <=> 1-Butanol + NAD+ | cytosol | 1.1.1.- | k141_107_6 or k141_178_100 or k141_197_70 or k141_233_9 | -
Butanol synthase (NADPH) | Butanal + H+ + NADPH => 1-Butanol + NADP+ | cytosol | 1.1.1.-, 1.1.1.1, 1.1.1.188, 1.1.1.2, 1.1.1.21 | k141_147_19 or k141_197_70 | -
3-HYDROXYBUTYRATE-DEHYDROGENASE-RXN | (R)-3-Hydroxybutanoate + NAD+ <=> Acetoacetate + H+ + NADH | cytosol | 1.1.1.30 | k141_45_50 | -
R R  butanediol dehydrogenase | R R 2 3 Butanediol + NAD+ <=> R Acetoin + H+ + NADH | cytosol | 1.1.1.4 | k141_147_17 or k141_204_34 or k141_204_45 | -
Acetoin dehydrogenase | R Acetoin + NAD+ => Diacetyl + H+ + NADH | cytosol | 1.1.1.303 | k141_45_50 | -
ACTD_1 | Diacetyl + NADH + H+ => R Acetoin + NAD+ | cytosol | - | k141_25_24 | -
Acetoin dehydrogenase | R Acetoin + NADP+ => Diacetyl + H+ + NADPH | cytosol | - | k141_45_50 | -
SAOR | Diacetyl + NADH + H+ => S-acetoin + NAD+ | cytosol | - | k141_25_24 | -
AAAN | Acetaldehyde + Acetyl-CoA + H+ + NADH <=> S-acetoin + CoA + NAD+ | cytosol | - | k141_45_46 and k141_45_47 and k141_45_48 and k141_45_49 | -
Butyrate kinase | ATP + Butyrate (n-C4:0) <=> ADP + Butanoyl phosphate | cytosol | 2.7.2.7 | k141_120_16 | -
Phosphate butyryltransferase | Butanoyl-CoA + Phosphate <=> Butanoyl phosphate + CoA | cytosol | 2.3.1.19 | k141_120_17 or k141_147_30 | -
3-Hydroxybutanoyl-CoA:NADP+ oxidoreductase | Acetoacetyl-CoA + H+ + NADPH <=> (S)-3-Hydroxybutanoyl-CoA + NADP+ | cytosol | 1.1.1.157, 1.1.1.35 | k141_195_37 | -
HCO3 equilibration reaction | CO2 + H2O <=> H+ + Bicarbonate | cytosol | 4.2.1.1 | none (spontaneous) | -
HMGL_2 | Hydroxymethylglutaryl CoA => Acetoacetate + Acetyl-CoA | cytosol | - | k141_195_37 or k141_195_38 | -
A4HBCT | Acetyl-CoA + 4-hydroxybutyrate => 4-Hydroxybutanoyl-CoA + Acetate + H+ | cytosol | - | k141_216_6 | -
4-hydroxybutanoyl-CoA dehydratase | 4-Hydroxybutanoyl-CoA => H2O + Vinylacetyl-CoA | cytosol | - | k141_216_10 | -
VACOAI_2 | 4 H+ + Vinylacetyl-CoA <=> Crotonyl-CoA | cytosol | - | k141_216_10 | -
SSAH | 2 H+ + NADH + Succinic semialdehyde <=> 4-hydroxybutyrate + NAD+ | cytosol | - | k141_45_51 | -
T2ECR | Crotonoyl-CoA + H+ + NADPH => Butanoyl-CoA + NADP+ | cytosol | - | k141_178_35 or k141_195_36 | -
BNOCA | Butanoyl-CoA + H+ + NADPH => Butanal + CoA + NADP+ | cytosol | - | k141_197_70 | -
Butyryl-coA reductase (NADH) | Butanoyl-CoA + H+ + NADH => Butanal + CoA + NAD+ | cytosol | 1.2.1.10, 1.2.1.57, 1.2.1.87 | k141_197_70 | -

Genes: k141_216_10, k141_216_6, k141_45_46, k141_45_47, k141_45_48, k141_45_49, k141_45_50, k141_25_24, k141_102_14, k141_197_70, k141_147_17, k141_204_34, k141_204_45, k141_107_6, k141_178_100, k141_233_9, k141_147_19, k141_120_16, k141_195_37, k141_195_38, k141_120_17, k141_147_30, k141_45_51, k141_178_35, k141_195_36

Subsystem: Butanoate metabolism